Model Exported from COBRA Toolbox (emilpaulitz/PCM): MetaCyc:pyrimidine deoxyribonucleotides de novo biosynthesis I
Organism: Arabidopsis thaliana
5 reactions and 3 genes.

1. ATP:dCDP phosphotransferase, EC 2.7.4.6
   Adenosine 5-triphosphate + H+, proton + dCDP ⇌ Adenosine 5-diphosphate + dCTP  (chloroplast)
   Genes: NDPK3 [At4g11010] or NDPK2 [At5g63310] or AT4G23900 [At4g23900]

2. ATP:dTDP phosphotransferase, EC 2.7.4.6
   Adenosine 5-triphosphate + H+, proton + dTDP ⇌ Adenosine 5-diphosphate + dTTP  (chloroplast)
   Genes: NDPK3 [At4g11010] or NDPK2 [At5g63310] or AT4G23900 [At4g23900]

3. ATP:dUDP phosphotransferase, EC 2.7.4.6
   Adenosine 5-triphosphate + dUDP ⇌ Adenosine 5-diphosphate + dUTP  (chloroplast)
   Genes: NDPK3 [At4g11010] or NDPK2 [At5g63310] or AT4G23900 [At4g23900]

4. dUTP nucleotidohydrolase, EC 3.6.1.23
   H2O, water + H+, proton + dUTP → Diphosphate, Pyrophosphate + dUMP  (chloroplast)
   Genes: unknown gene
   Note: Evidence and GPR from Uniprot or BRENDA

5. ATP:dTMP phosphotransferase, EC 2.7.4.12, 2.7.4.9
   Adenosine 5-triphosphate + H+, proton + dTMP → Adenosine 5-diphosphate + dTDP  (chloroplast)
   Note: Imported from aragem model, gpr from Uniprot

Genes: NDPK3, NDPK2, AT4G23900